One subsystem of Diaphorobacter-nitroreducens (paromita98/RECONSTRUCTION-OF-GENOME-SCALE-METABOLIC-MODEL), a genome-scale metabolic model of Diaphorobacter nitroreducens: 4 reactions and 2 genes.

1. Uroporphyrinogen-III carboxy-lyase, EC 4.1.1.37
   4 H+ + UroporphyrinogenIII → 4 CO2 + CoproporphyrinogenIII  (cytosol)
   Genes: NZ_CP016278_1_3642733_3641627
   KEGG R03197; MetaNetX MNXR105140

2. Coproporphyrinogen:oxygen oxidoreductase(decarboxylating), EC 1.3.3.3
   2 H+ + O2 + CoproporphyrinogenIII → 2 H2O + 2 CO2 + ProtoporphyrinogenIX  (cytosol)
   Genes: NZ_CP016278_1_1229158_1228229
   KEGG R03220; MetaNetX MNXR96880

3. coproporphyrinogen oxidase, EC 1.3.3.3
   2 H+ + 2 O2 + CoproporphyrinogenIII → 2 CO2 + 2 H2O2 + ProtoporphyrinogenIX  (cytosol)
   Genes: NZ_CP016278_1_1229158_1228229

4. Uroporphyrinogen I carboxy-lyase, EC 4.1.1.37
   4 H+ + UroporphyrinogenI → 4 CO2 + CoproporphyrinogenI  (cytosol)
   Genes: NZ_CP016278_1_3642733_3641627
   KEGG R04972; MetaNetX MNXR105141

Subsystem: heme b biosynthesis V (aerobic)